Coproplasma_stercorigallinarum_corn_gapFilled_adapted (ParkinsonLab/Chicken_microbiome): L-tryptophan degradation VI (via tryptamine)
Organism: an organism or community that the file does not name
18 reactions and 1 gene.

- H2O + O2 + Tryptamine => H2O2 + NH3 + Indoleacetaldehyde in the cytosol. Tryptamine:oxygen oxidoreductase(deaminating)(flavin-containing) (EC 1.4.3.21, 1.4.3.4, 1.4.3.9), encoded by k141_1311_1038_2120.
- H2O + O2 + Tyramine => H2O2 + NH3 + 4-Hydroxyphenylacetaldehyde in the cytosol. Tyramine:oxygen oxidoreductase(deaminating)(flavin-containing) (EC 1.4.3.21, 1.4.3.4, 1.4.3.9), encoded by k141_1311_1038_2120.
- H2O + O2 + Aminoacetone => H2O2 + NH3 + 2-Oxopropanal in the cytosol. Aminoacetone:oxygen oxidoreductase(deaminating)(flavin-containing) (EC 1.4.3.21, 1.4.3.4, 1.4.3.9), encoded by k141_1311_1038_2120.
- H2O + O2 + Arterenol => H2O2 + NH3 + 3,4-Dihydroxymandelaldehyde in the cytosol. 4-[(1R)-2-Amino-1-hydroxyethyl]-1,2-benzenediol:oxygen oxidoreductase(deaminating)(flavin-containing) (EC 1.4.3.21, 1.4.3.4, 1.4.3.9), encoded by k141_1311_1038_2120.
- H2O + O2 + Phenethylamine => H2O2 + NH3 + alpha-Tolualdehyde in the cytosol. Phenethylamine:oxygen oxidoreductase (deaminating) (EC 1.4.3.21, 1.4.3.4, 1.4.3.9), encoded by k141_1311_1038_2120.
- H2O + O2 + Serotonin => H2O2 + NH3 + 5-Hydroxyindoleacetaldehyde in the cytosol. 5-Hydroxytryptamine:oxygen oxidoreductase(deaminating)(flavin-containing) (EC 1.4.3.21, 1.4.3.4, 1.4.3.9), encoded by k141_1311_1038_2120.
- H2O + O2 + L-Adrenaline => H2O2 + 3,4-Dihydroxymandelaldehyde + Methanamine in the cytosol. 4-[(1R)-1-Hydroxy-2-(methylamino)ethyl]-1,2-benzenediol:oxygen oxidoreductase(deaminating)(flavin-containing) (EC 1.4.3.21, 1.4.3.4, 1.4.3.9), encoded by k141_1311_1038_2120.
- H2O + O2 + N-Acetylputrescine => H2O2 + NH3 + N4-Acetylaminobutanal in the cytosol. N-Acetylputrescine:oxygen oxidoreductase(deaminating)(flavin-containing) (EC 1.4.3.21, 1.4.3.4, 1.4.3.9), encoded by k141_1311_1038_2120.
- H2O + O2 + Dopamine => H2O2 + NH3 + Protocatechuatealdehyde in the cytosol. 4-(2-Aminoethyl)-1,2-benzenediol:oxygen oxidoreductase(deaminating)(flavin-containing) (EC 1.4.3.21, 1.4.3.4, 1.4.3.9), encoded by k141_1311_1038_2120.
- H2O + O2 + 3-Methylhistamine => H2O2 + NH3 + Methylimidazoleacetaldehyde in the cytosol. N-Methylhistamine:oxygen oxidoreductase (deaminating) (copper-containing) (EC 1.4.3.21, 1.4.3.4, 1.4.3.9), encoded by k141_1311_1038_2120.
- H2O + O2 + 3-Methoxytyramine => H2O2 + NH3 + 3-Methoxy-4-hydroxyphenylacetaldehyde in the cytosol. 3-Methoxytyramine:oxygen oxidoreductase (deaminating) (copper-containing) (EC 1.4.3.21, 1.4.3.4, 1.4.3.9), encoded by k141_1311_1038_2120.
- H2O + O2 + L-Normetanephrine => H2O2 + NH3 + 3-Methoxy-4-hydroxyphenylglycolaldehyde in the cytosol. L-Normetanephrine:oxygen oxidoreductase (deaminating) (copper-containing) (EC 1.4.3.21, 1.4.3.4, 1.4.3.9), encoded by k141_1311_1038_2120.
- H2O + O2 + L-Metanephrine => H2O2 + Methanamine + 3-Methoxy-4-hydroxyphenylglycolaldehyde in the cytosol. L-Metanephrine:oxygen oxidoreductase (deaminating) (flavin-containing) (EC 1.4.3.21, 1.4.3.4, 1.4.3.9), encoded by k141_1311_1038_2120.
- O2 + 3-Hydroxykynurenamine => H2O2 + NH3 + Quinoline-4,8-diol in the cytosol. 3-Hydroxykynurenamine:oxygen oxidoreductase(deaminating)(flavin-containing) (EC 1.4.3.21, 1.4.3.4, 1.4.3.9), encoded by k141_1311_1038_2120.
- O2 + 5-Hydroxykynurenamine => H2O2 + NH3 + Quinoline-4,6-diol in the cytosol. 5-Hydroxykynurenamine:oxygen oxidoreductase(deaminating)(flavin-containing) (EC 1.4.3.21, 1.4.3.4, 1.4.3.9), encoded by k141_1311_1038_2120.
- H2O + O2 + Didemethylcitalopram => H2O2 + NH3 + Citalopram aldehyde in the cytosol. didemethylcitalopram:oxygen oxidoreductase(deaminating)(flavin-containing) (EC 1.4.3.21, 1.4.3.4, 1.4.3.9), encoded by k141_1311_1038_2120.
- H2O + O2 + Citalopram => H2O2 + Citalopram aldehyde + (CH3)2NH in the cytosol. Citalopram:oxygen oxidoreductase(deaminating)(flavin-containing) (EC 1.4.3.21, 1.4.3.4, 1.4.3.9), encoded by k141_1311_1038_2120.
- H2O + O2 + Demethylcitalopram => H2O2 + Methanamine + Citalopram aldehyde in the cytosol. Demethylcitalopram:oxygen oxidoreductase(deaminating)(flavin-containing) (EC 1.4.3.21, 1.4.3.4, 1.4.3.9), encoded by k141_1311_1038_2120.